One subsystem of Lactobacillus fermentum strain S13 (Tjmoutinho/Lactobacillus), a genome-scale metabolic model of Limosilactobacillus fermentum: 8 reactions and 10 genes.
The model file names no subsystems; reactions are grouped by the subsystem or pathway that their identifiers have in BiGG, VMH, KEGG or MetaCyc, so a group may be only a fragment of its pathway.

1. ATP:thiamine diphosphotransferase, EC 2.7.6.2
   ATP + Thiamin <-> AMP + TPP + H+  (cytosol)
   Genes: 1613_._138_._peg_._417

2. ATP:thiamin-phosphate phosphotransferase, EC 2.7.4.16
   ATP + H+ + Thiamine phosphate <-> ADP + TPP  (cytosol)
   Genes: 1613_._138_._peg_._604

3. Thiamin hydrolase, EC 3.5.99.2
   H2O + Thiamin -> H+ + Toxopyrimidine + 4-Methyl-5--2-hydroxyethyl-thiazole  (cytosol)
   Genes: 1613_._138_._peg_._1065

4. ATP:4-amino-5-hydroxymethyl-2-methylpyrimidine 5-phosphotransferase, EC 2.7.1.49
   ATP + Toxopyrimidine <-> ADP + H+ + 4-Amino-5-phosphomethyl-2-methylpyrimidine  (cytosol)
   Genes: 1613_._138_._peg_._1343 or 1613_._138_._peg_._1345

5. ATP:4-amino-2-methyl-5-phosphomethylpyrimidine phosphotransferase, EC 2.7.4.7
   ATP + H+ + 4-Amino-5-phosphomethyl-2-methylpyrimidine <-> ADP + 4-Amino-2-methyl-5-diphosphomethylpyrimidine  (cytosol)
   Genes: 1613_._138_._peg_._1343 or 1613_._138_._peg_._1345

6. 2-methyl-4-amino-5-hydroxymethylpyrimidine-diphosphate:4-methyl-5-(2-phosphoethyl)-thiazole 2-methyl-4-aminopyridine-5-methenyltransferase, EC 2.5.1.3
   4-Methyl-5--2-phosphoethyl-thiazole + 4-Amino-2-methyl-5-diphosphomethylpyrimidine <-> PPi + Thiamine phosphate  (cytosol)
   Genes: 1613_._138_._peg_._1344

7. ATP:4-methyl-5-(2-hydroxyethyl)-thiazole 2-phosphotransferase, EC 2.7.1.50
   ATP + 4-Methyl-5--2-hydroxyethyl-thiazole <-> ADP + H+ + 4-Methyl-5--2-phosphoethyl-thiazole  (cytosol)
   Genes: 1613_._138_._peg_._1342

8. 1-Deoxy-D-xylulose-5-phosphate pyruvate-lyase (carboxylating), EC 2.2.1.7
   Pyruvate + H+ + Glyceraldehyde3-phosphate -> CO2 + 1-deoxy-D-xylulose5-phosphate  (cytosol)
   Genes: 1613_._138_._peg_._1291 or 1613_._138_._peg_._1292 or 1613_._138_._peg_._1694

Genes: 1613_._138_._peg_._1344, 1613_._138_._peg_._1343, 1613_._138_._peg_._1345, 1613_._138_._peg_._417, 1613_._138_._peg_._1065, 1613_._138_._peg_._1291, 1613_._138_._peg_._1292, 1613_._138_._peg_._1694, 1613_._138_._peg_._1342, 1613_._138_._peg_._604

Subsystem: Thiamine metabolism